One subsystem of AGORA 1.03 Lactobacillus reuteri MM2-3, a genome-scale metabolic model of Lactobacillus reuteri MM2-3: 13 reactions and 6 genes.

1. Cytosine Deaminase, EC 3.5.4.1
   cytosine + H2O + H+ -> Ammonium + uracil  (cytosol)
   Genes: 585517.3.peg.1640

2. Dihydrouracil Dehydrogenase (NADP), EC 1.3.1.2
   5,6-dihydrouracil + NADP+ <-> H+ + NADPH + uracil  (cytosol)
   Genes: 585517.3.peg.1664

3. Pyrimidine-Nucleoside Phosphorylase (Uracil), EC 2.4.2.2, 2.4.2.3
   phosphate + Uridine <-> alpha-D-Ribose 1-phosphate + uracil  (cytosol)
   Genes: 585517.3.peg.517

4. pyrimidine nucleoside phosphorylase cytosine
   cytosine + alpha-D-Ribose 1-phosphate <-> Cytidine + phosphate  (cytosol)
   Genes: 585517.3.peg.517

5. DCMP Deaminase, EC 3.5.4.12
   dCMP + H2O + H+ <-> dUMP + Ammonium  (cytosol)
   Genes: 585517.3.peg.1288

6. 5-Nucleotidase (dUMP), EC 3.1.3.5, 3.1.3.89
   dUMP + H2O -> Deoxyuridine + phosphate  (cytosol)
   Genes: 585517.3.peg.1457

7. Dihydrothymin Dehydrogenase (NADP), EC 1.3.1.2
   5,6-dihydrothymine + NADP+ <-> H+ + NADPH + Thymine  (cytosol)
   Genes: 585517.3.peg.1664

8. DUTP Diphosphatase, EC 3.6.1.-, 3.6.1.23, 3.6.1.9
   dUTP + H2O -> dUMP + H+ + Diphosphate  (cytosol)
   Genes: 585517.3.peg.1048

9. 5-Methylcytosine aminohydrolase
   5-Methylcytosine + H2O + H+ -> Ammonium + Thymine  (cytosol)
   Genes: 585517.3.peg.1640

10. 5-Nucleotidase (UMP), EC 3.1.3.5
   H2O + UMP -> phosphate + Uridine  (cytosol)
   Genes: 585517.3.peg.1457

11. 5-Nucleotidase (dCMP), EC 3.1.3.5, 3.1.3.89
   dCMP + H2O -> Deoxycytidine + phosphate  (cytosol)
   Genes: 585517.3.peg.1457

12. 5-Nucleotidase (CMP), EC 3.1.3.5, 3.1.3.91
   CMP + H2O -> Cytidine + phosphate  (cytosol)
   Genes: 585517.3.peg.1457

13. 5-Nucleotidase (dTMP), EC 3.1.3.35, 3.1.3.5, 3.1.3.89
   dTMP + H2O -> phosphate + Thymidine  (cytosol)
   Genes: 585517.3.peg.1457

Subsystem: Pyrimidine catabolism